One subsystem of AGORA2 Enterococcus faecalis ATCC 4200, a genome-scale metabolic model of Enterococcus faecalis ATCC 4200, version 2.01: 176 reactions and 202 genes (part 1 of 2).

1. 1,5-Diaminopentane (cadaverine) export
   1,5-Diaminopentane [cytosol] => 1,5-Diaminopentane [extracellular space]

2. 2-Oxobutanoate transport via proton symport, reversible
   2-Oxobutanoate [extracellular space] + proton [extracellular space] <=> 2-Oxobutanoate [cytosol] + proton [cytosol]

3. 4-aminobenzoic acid transport via proton symport
   4-Aminobenzoate [extracellular space] + proton [extracellular space] => 4-Aminobenzoate [cytosol] + proton [cytosol]

4. 5-Fluorouracil transport via Faciliated Diffusion
   5-Fluorouracil [extracellular space] <=> 5-Fluorouracil [cytosol]

5. Acetaldehyde Reversible Transport
   Acetaldehyde [extracellular space] <=> Acetaldehyde [cytosol]

6. N-acetylglucosamine transport via proton symport irreversible
   N-acetyl-D-glucosamine [extracellular space] + proton [extracellular space] => N-acetyl-D-glucosamine [cytosol] + proton [cytosol]

7. N-Acetyl-D-glucosamine transport via PEP:Pyr PTS, EC 2.7.1.69
   N-acetyl-D-glucosamine [extracellular space] + Phosphoenolpyruvate [cytosol] => N-acetyl-D-glucosamine 6-phosphate(2-) [cytosol] + Pyruvate [cytosol]
   Genes: (EFDG_RS17585 or EFDG_RS0105250 or EFDG_RS0105245) and unknown gene and EFDG_RS10455 and (EFDG_RS0105250 or EFDG_RS17585 or EFDG_RS0105245)

8. Transport of Pyruvate Reversible via Proton Symport
   proton [extracellular space] + Pyruvate [extracellular space] <=> proton [cytosol] + Pyruvate [cytosol]

9. R acetoin diffusion
   (R)-Acetoin [extracellular space] <=> (R)-Acetoin [cytosol]

10. acetate transporter
   Acetate [extracellular space] <=> Acetate [cytosol]

11. adenine transport in via proton symport
   Adenine [extracellular space] + proton [extracellular space] => Adenine [cytosol] + proton [cytosol]

12. Adenosine Transport Cnt3
   Adenosine [extracellular space] + proton [extracellular space] <=> Adenosine [cytosol] + proton [cytosol]

13. Adenosylcobalamin transport via ABC system
   Adenosylcobalamin [extracellular space] + ATP [cytosol] + Water [cytosol] => Adenosylcobalamin [cytosol] + ADP [cytosol] + proton [cytosol] + hydrogenphosphate [cytosol]
   Genes: 565642.4.2066_56.peg or 565642.4.2067_55.peg

14. L-alanyl-L-aspartate transport via ABC system
   L-alanyl-L-aspartate [extracellular space] + ATP [cytosol] + Water [cytosol] => ADP [cytosol] + L-alanyl-L-aspartate [cytosol] + proton [cytosol] + hydrogenphosphate [cytosol]
   Genes: (EFDG_RS13155 or EFDG_RS11355) or (EFDG_RS11345 or EFDG_RS13165) or (EFDG_RS13150 or EFDG_RS11350) or (EFDG_RS13250 or EFDG_RS14770 or EFDG_RS15695 or EFDG_RS10925 or EFDG_RS18890 or EFDG_RS06375 or EFDG_RS13435 or EFDG_RS17575 or EFDG_RS13170 or EFDG_RS11330)

15. L-alanyl-L-glutamine transport via ABC system
   L-alanyl-L-glutamine [extracellular space] + ATP [cytosol] + Water [cytosol] => ADP [cytosol] + L-alanyl-L-glutamine [cytosol] + proton [cytosol] + hydrogenphosphate [cytosol]
   Genes: (EFDG_RS11355 or EFDG_RS13155) or (EFDG_RS13165 or EFDG_RS11345) or (EFDG_RS11350 or EFDG_RS13150) or (EFDG_RS18890 or EFDG_RS10925 or EFDG_RS15695 or EFDG_RS06375 or EFDG_RS13250 or EFDG_RS14770 or EFDG_RS13170 or EFDG_RS11330 or EFDG_RS17575 or EFDG_RS13435)

16. L-alanyl-L-glutamate transport via ABC system
   L-alanyl-L-glutamate [extracellular space] + ATP [cytosol] + Water [cytosol] => ADP [cytosol] + L-alanyl-L-glutamate [cytosol] + proton [cytosol] + hydrogenphosphate [cytosol]
   Genes: (EFDG_RS11355 or EFDG_RS13155) or (EFDG_RS11345 or EFDG_RS13165) or (EFDG_RS13150 or EFDG_RS11350) or (EFDG_RS13435 or EFDG_RS17575 or EFDG_RS11330 or EFDG_RS13170 or EFDG_RS14770 or EFDG_RS13250 or EFDG_RS06375 or EFDG_RS10925 or EFDG_RS15695 or EFDG_RS18890)

17. L-alanylglycine transport via ABC system
   L-alanylglycine [extracellular space] + ATP [cytosol] + Water [cytosol] => ADP [cytosol] + L-alanylglycine [cytosol] + proton [cytosol] + hydrogenphosphate [cytosol]
   Genes: (EFDG_RS11355 or EFDG_RS13155) or (EFDG_RS11345 or EFDG_RS13165) or (EFDG_RS13150 or EFDG_RS11350) or (EFDG_RS17575 or EFDG_RS13435 or EFDG_RS11330 or EFDG_RS13170 or EFDG_RS14770 or EFDG_RS13250 or EFDG_RS06375 or EFDG_RS18890 or EFDG_RS10925 or EFDG_RS15695)

18. L-alanyl-L-histidine transport via ABC system
   L-alanyl-L-histidine [extracellular space] + ATP [cytosol] + Water [cytosol] => ADP [cytosol] + L-alanyl-L-histidine [cytosol] + proton [cytosol] + hydrogenphosphate [cytosol]
   Genes: (EFDG_RS11355 or EFDG_RS13155) or (EFDG_RS13165 or EFDG_RS11345) or (EFDG_RS11350 or EFDG_RS13150) or (EFDG_RS14770 or EFDG_RS13250 or EFDG_RS06375 or EFDG_RS18890 or EFDG_RS10925 or EFDG_RS15695 or EFDG_RS17575 or EFDG_RS13435 or EFDG_RS11330 or EFDG_RS13170)

19. L-alanyl-L-leucine transport via ABC system
   L-alanyl-L-leucine [extracellular space] + ATP [cytosol] + Water [cytosol] => ADP [cytosol] + L-alanyl-L-leucine [cytosol] + proton [cytosol] + hydrogenphosphate [cytosol]
   Genes: (EFDG_RS11355 or EFDG_RS13155) or (EFDG_RS13165 or EFDG_RS11345) or (EFDG_RS13150 or EFDG_RS11350) or (EFDG_RS11330 or EFDG_RS13170 or EFDG_RS13435 or EFDG_RS17575 or EFDG_RS06375 or EFDG_RS10925 or EFDG_RS15695 or EFDG_RS18890 or EFDG_RS14770 or EFDG_RS13250)

20. Transport of Alanine via Pat4
   L-alanine [extracellular space] <=> L-alanine [cytosol]
   Genes: 565642.4.2539.peg

21. L-alanyl-L-threonine transport via ABC system
   L-alanyl-L-threonine [extracellular space] + ATP [cytosol] + Water [cytosol] => ADP [cytosol] + L-alanyl-L-threonine [cytosol] + proton [cytosol] + hydrogenphosphate [cytosol]
   Genes: (EFDG_RS11355 or EFDG_RS13155) or (EFDG_RS13165 or EFDG_RS11345) or (EFDG_RS13150 or EFDG_RS11350) or (EFDG_RS13435 or EFDG_RS17575 or EFDG_RS13170 or EFDG_RS11330 or EFDG_RS13250 or EFDG_RS14770 or EFDG_RS10925 or EFDG_RS15695 or EFDG_RS18890 or EFDG_RS06375)

22. Allatoin transport in via proton symport
   Allantoin [extracellular space] + proton [extracellular space] <=> Allantoin [cytosol] + proton [cytosol]
   Genes: EFDG_RS12380 or (EFDG_RS13630 or WP_002424952.1)

23. arbutin transport via PEP:Pyr PTS
   Arbutin [extracellular space] + Phosphoenolpyruvate [cytosol] => Arbutin 6-phosphate [cytosol] + Pyruvate [cytosol]
   Genes: EFDG_RS10455 and unknown gene and (EFDG_RS18010 or EFDG_RS08780 or EFDG_RS06955) and (EFDG_RS18010 or EFDG_RS06955 or EFDG_RS08780) and (EFDG_RS18010 or EFDG_RS06955 or EFDG_RS08780)

24. L-arabinose transport via ABC system, EC 3.6.3.17
   L-arabinose [extracellular space] + ATP [cytosol] + Water [cytosol] => ADP [cytosol] + L-arabinose [cytosol] + proton [cytosol] + hydrogenphosphate [cytosol]
   Genes: (EFDG_RS08450 and EFDG_RS08455 and EFDG_RS08460) or EFDG_RS11485

25. L-arginine transport via ABC system, EC 3.6.3.21
   L-arginine [extracellular space] + ATP [cytosol] + Water [cytosol] => ADP [cytosol] + L-arginine [cytosol] + proton [cytosol] + hydrogenphosphate [cytosol]
   Genes: 565642.4.936_30.peg

26. Y+Lat2 Utilized Transport
   L-arginine [extracellular space] + Ornithine [cytosol] <=> L-arginine [cytosol] + Ornithine [extracellular space]
   Genes: 565642.4.1746.peg

27. L arginine transport in via proton symport
   L-arginine [extracellular space] + proton [extracellular space] => L-arginine [cytosol] + proton [cytosol]

28. arsenobetaine transport in via ABC system
   Arsenobetaine [extracellular space] + ATP [cytosol] + Water [cytosol] => ADP [cytosol] + Arsenobetaine [cytosol] + proton [cytosol] + hydrogenphosphate [cytosol]
   Genes: EFDG_RS06765 and EFDG_RS06760 and EFDG_RS06760

29. L-asparagine reversible transport via proton symport
   L-asparagine [extracellular space] + proton [extracellular space] <=> L-asparagine [cytosol] + proton [cytosol]

30. L-aspartate reversible transport via proton symport
   L-aspartate [extracellular space] + proton [extracellular space] <=> L-aspartate [cytosol] + proton [cytosol]

31. Calcium transport via proton antiport, irreversible
   calcium(2+) [extracellular space] + proton [cytosol] => calcium(2+) [cytosol] + proton [extracellular space]

32. Cob(1)alamin transport via ABC system, EC 3.6.3.33
   ATP [cytosol] + Cob(I)alamin [extracellular space] + Water [cytosol] => ADP [cytosol] + Cob(I)alamin [cytosol] + proton [cytosol] + hydrogenphosphate [cytosol]
   Genes: EFDG_RS18165 and EFDG_RS18155 and EFDG_RS18160 and unknown gene

33. Cob(II)alamin transport via ABC system
   ATP [cytosol] + Cob(II)alamin [extracellular space] + Water [cytosol] => ADP [cytosol] + Cob(II)alamin [cytosol] + proton [cytosol] + hydrogenphosphate [cytosol]
   Genes: EFDG_RS18155 and EFDG_RS18165 and EFDG_RS18160

34. cadmium transport out via ABC system, EC 3.6.3.3, 3.6.3.46
   ATP [cytosol] + Cadmium [cytosol] + Water [cytosol] => ADP [cytosol] + Cadmium [extracellular space] + proton [cytosol] + hydrogenphosphate [cytosol]
   Genes: EFDG_RS15550 or EFDG_RS17370 or EFDG_RS15580 or EFDG_RS15425 or EFDG_RS10685 or EFDG_RS06835 or EFDG_RS11180

35. cellobiose transport via PEPPyr PTS
   cellobiose [extracellular space] + Phosphoenolpyruvate [cytosol] => 6-Phospho-beta-D-glucosyl-(1,4)-D-glucose [cytosol] + Pyruvate [cytosol]
   Genes: (EFDG_RS12150 and (EFDG_RS08885 or EFDG_RS17640 or EFDG_RS09625 or EFDG_RS19060 or EFDG_RS12155 or EFDG_RS12125 or EFDG_RS11005 or EFDG_RS16195)) or (EFDG_RS16190 or EFDG_RS12145 or EFDG_RS18785 or EFDG_RS12120)

36. L-cysteinylglycine transport via ABC system
   ATP [cytosol] + L-cysteinylglycine [extracellular space] + Water [cytosol] => ADP [cytosol] + L-cysteinylglycine [cytosol] + proton [cytosol] + hydrogenphosphate [cytosol]
   Genes: (EFDG_RS11355 or EFDG_RS13155) or (EFDG_RS13165 or EFDG_RS11345) or (EFDG_RS11350 or EFDG_RS13150) or (EFDG_RS11330 or EFDG_RS13170 or EFDG_RS17575 or EFDG_RS13435 or EFDG_RS06375 or EFDG_RS18890 or EFDG_RS10925 or EFDG_RS15695 or EFDG_RS14770 or EFDG_RS13250)

37. choline transport via ABC system
   ATP [cytosol] + Choline [extracellular space] + Water [cytosol] => ADP [cytosol] + Choline [cytosol] + proton [cytosol] + hydrogenphosphate [cytosol]
   Genes: EFDG_RS11145 and EFDG_RS11140 and EFDG_RS11130 and EFDG_RS11135

38. Choline ABC transport
   ATP [cytosol] + Choline sulfate [extracellular space] + Water [cytosol] => ADP [cytosol] + Choline sulfate [cytosol] + proton [cytosol] + hydrogenphosphate [cytosol]
   Genes: EFDG_RS11145 and EFDG_RS11140 and EFDG_RS11130 and EFDG_RS11135

39. citrate transport in via proton symport
   Citrate [extracellular space] + proton [extracellular space] => Citrate [cytosol] + proton [cytosol]

40. CO2 Transporter via Diffusion
   Carbon dioxide [extracellular space] <=> Carbon dioxide [cytosol]

41. cobalt transport in/out via permease (no H+)
   Co2+ [cytosol] <=> Co2+ [extracellular space]
   Genes: EFDG_RS11995

42. L-carnitine transport via ABC system
   ATP [cytosol] + L-Carnitine [extracellular space] + Water [cytosol] => ADP [cytosol] + L-Carnitine [cytosol] + proton [cytosol] + hydrogenphosphate [cytosol]
   Genes: EFDG_RS11145 and EFDG_RS11135 and EFDG_RS11130 and EFDG_RS11140

43. cytosine transport in via proton symport
   cytosine [extracellular space] + proton [extracellular space] => cytosine [cytosol] + proton [cytosol]
   Genes: (unknown gene and WP_002383146.1) or EFDG_RS12380

44. Crotono-betaine ABC transport
   ATP [cytosol] + crotonobetaine [extracellular space] + Water [cytosol] => ADP [cytosol] + crotonobetaine [cytosol] + proton [cytosol] + hydrogenphosphate [cytosol]
   Genes: EFDG_RS06760 and EFDG_RS06765 and EFDG_RS06760

45. L-cysteine reversible transport via proton symport
   L-cysteine [extracellular space] + proton [extracellular space] <=> L-cysteine [cytosol] + proton [cytosol]

46. Gemcitabine (2,2-difluorodeoxycytidine) Purine nucleoside ABC transporter
   ATP [cytosol] + Gemcitabine [extracellular space] + Water [cytosol] => ADP [cytosol] + Gemcitabine [cytosol] + proton [cytosol] + hydrogenphosphate [cytosol]
   Genes: 565642.4.1722_25.peg or 565642.4.1723_24.peg or 565642.4.1724_23.peg or 565642.4.1725_22.peg or 565642.4.1726_22.peg

47. 2,2-Difluorodeoxyuridine export
   2,2-Difluorodeoxyuridine [cytosol] => 2,2-Difluorodeoxyuridine [extracellular space]
   Genes: 565642.4.1722_25.peg or 565642.4.1723_24.peg or 565642.4.1724_23.peg or 565642.4.1725_22.peg or 565642.4.1726_22.peg

48. L-Dopa/Dopamine antiport
   L-dopa [extracellular space] + Dopamine [cytosol] <=> L-dopa [cytosol] + Dopamine [extracellular space]
   Genes: 565642.4.656.peg

49. L-Dopa/Dopamine antiport via Na+ and proton
   L-dopa [extracellular space] + Dopamine [cytosol] + proton [cytosol] + Sodium [extracellular space] <=> L-dopa [cytosol] + Dopamine [extracellular space] + proton [extracellular space] + Sodium [cytosol]
   Genes: 565642.4.657.peg

50. Deoxyribose transport via ABC system
   ATP [cytosol] + 2-deoxy-D-ribose [extracellular space] + Water [cytosol] => ADP [cytosol] + 2-deoxy-D-ribose [cytosol] + proton [cytosol] + hydrogenphosphate [cytosol]
   Genes: EFDG_RS13815 and unknown genes

51. Ethanolamine transport in via proton symport
   Ethanolamine [extracellular space] + proton [extracellular space] => Ethanolamine [cytosol] + proton [cytosol]
   Genes: EFDG_RS18065

52. ethanol reversible transport via proton symport
   Ethanol [extracellular space] + proton [extracellular space] <=> Ethanol [cytosol] + proton [cytosol]

53. 5-fluorocytosine transport via Faciliated Diffusion
   5-Fluorocytosine [extracellular space] <=> 5-Fluorocytosine [cytosol]

54. iron (II) transport via ABC system
   ATP [cytosol] + Fe2+ [extracellular space] + Water [cytosol] => ADP [cytosol] + Fe2+ [cytosol] + proton [cytosol] + hydrogenphosphate [cytosol]
   Genes: EFDG_RS09490 or WP_002355363.1

55. iron (III) transport via ABC system, EC 3.6.3.30
   ATP [cytosol] + Fe3+ [extracellular space] + Water [cytosol] => ADP [cytosol] + Fe3+ [cytosol] + proton [cytosol] + hydrogenphosphate [cytosol]

56. Ferrichrome transport via ABC module
   ATP [cytosol] + Ferrichrome [extracellular space] + Water [cytosol] => ADP [cytosol] + Ferrichrome [cytosol] + proton [cytosol] + hydrogenphosphate [cytosol]
   Genes: ((EFDG_RS13225 or EFDG_RS13230) and EFDG_RS13240 and EFDG_RS13235) or unknown genes and EFDG_RS14405)

57. Folate Transport by ABCa11
   ATP [cytosol] + Folate [cytosol] + Water [cytosol] => ADP [cytosol] + Folate [extracellular space] + proton [cytosol] + hydrogenphosphate [cytosol]
   Genes: 565642.4.981_25.peg

58. Folate secretion
   Folate [cytosol] => Folate [extracellular space]

59. formate transport in via proton symport
   Formate [extracellular space] + proton [extracellular space] <=> Formate [cytosol] + proton [cytosol]
   Genes: EFDG_RS13295 or EFDG_RS17300

60. D-fructose transport via PEP:Pyr PTS
   D-Fructose [extracellular space] + Phosphoenolpyruvate [cytosol] => D-Fructose 1-phosphate [cytosol] + Pyruvate [cytosol]
   Genes: (EFDG_RS10485 or EFDG_RS08175) and (EFDG_RS10485 or EFDG_RS08175) and (EFDG_RS10485 or EFDG_RS08175) and EFDG_RS10455 and unknown gene

61. Transport of D-Fructose via Uniport
   D-Fructose [extracellular space] <=> D-Fructose [cytosol]

62. Galactitol transport via PEP:Pyr PTS
   galactitol [extracellular space] + Phosphoenolpyruvate [cytosol] => Galactitol 1-phosphate [cytosol] + Pyruvate [cytosol]
   Genes: EFDG_RS08130 and unknown gene and EFDG_RS08120 and EFDG_RS10455 and EFDG_RS08125

63. D-galactose transport via ABC system, EC 3.6.3.17
   ATP [cytosol] + D-Galactose [extracellular space] + Water [cytosol] => ADP [cytosol] + D-Galactose [cytosol] + proton [cytosol] + hydrogenphosphate [cytosol]

64. Galactose Transport (Uniport)
   D-Galactose [extracellular space] <=> D-Galactose [cytosol]

65. D-glucosamine transport via PEP:Pyr PTS
   D-Glucosamine [extracellular space] + Phosphoenolpyruvate [cytosol] => D-Glucosamine 6-phosphate [cytosol] + Pyruvate [cytosol]
   Genes: unknown gene and EFDG_RS10455

66. gbbtn[c] ABC transport
   ATP [cytosol] + gamma-butyrobetaine [extracellular space] + Water [cytosol] => ADP [cytosol] + gamma-butyrobetaine [cytosol] + proton [cytosol] + hydrogenphosphate [cytosol]
   Genes: EFDG_RS06760 and EFDG_RS06765 and EFDG_RS06760

67. D-gluconate transport via proton symport, reversible
   D-gluconate [extracellular space] + proton [extracellular space] <=> D-gluconate [cytosol] + proton [cytosol]

68. D-glucose transport via ABC system, EC 3.6.3.17
   ATP [cytosol] + D-glucose [extracellular space] + Water [cytosol] => ADP [cytosol] + D-glucose [cytosol] + proton [cytosol] + hydrogenphosphate [cytosol]
   Genes: (EFDG_RS08450 and EFDG_RS08455 and EFDG_RS08460) or EFDG_RS11485

69. D-glucose transport via PEP:Pyr PTS
   D-glucose [extracellular space] + Phosphoenolpyruvate [cytosol] => D-Glucose 6-phosphate [cytosol] + Pyruvate [cytosol]
   Genes: (unknown gene and EFDG_RS07545 and unknown genes and EFDG_RS10455 and EFDG_RS07545 and unknown genes or ((EFDG_RS14925 or EFDG_RS11580) and (EFDG_RS11580 or EFDG_RS14925))

70. L-glutamate transport via proton symport, reversible
   L-glutamate [extracellular space] + proton [extracellular space] <=> L-glutamate [cytosol] + proton [cytosol]
   Genes: EFDG_RS09075

71. Glycyl-L-asparagine transport via ABC system
   ATP [cytosol] + Glycyl-L-asparagine [extracellular space] + Water [cytosol] => ADP [cytosol] + Glycyl-L-asparagine [cytosol] + proton [cytosol] + hydrogenphosphate [cytosol]
   Genes: (EFDG_RS13155 or EFDG_RS11355) or (EFDG_RS13165 or EFDG_RS11345) or (EFDG_RS11350 or EFDG_RS13150) or (EFDG_RS06375 or EFDG_RS18890 or EFDG_RS15695 or EFDG_RS10925 or EFDG_RS14770 or EFDG_RS13250 or EFDG_RS11330 or EFDG_RS13170 or EFDG_RS17575 or EFDG_RS13435)

72. Glycyl-L-aspartate transport via ABC system
   ATP [cytosol] + Glycyl-L-aspartate [extracellular space] + Water [cytosol] => ADP [cytosol] + Glycyl-L-aspartate [cytosol] + proton [cytosol] + hydrogenphosphate [cytosol]
   Genes: (EFDG_RS11355 or EFDG_RS13155) or (EFDG_RS11345 or EFDG_RS13165) or (EFDG_RS11350 or EFDG_RS13150) or (EFDG_RS13250 or EFDG_RS14770 or EFDG_RS18890 or EFDG_RS10925 or EFDG_RS15695 or EFDG_RS06375 or EFDG_RS17575 or EFDG_RS13435 or EFDG_RS13170 or EFDG_RS11330)

73. Glycine betaine transport via ABC system
   ATP [cytosol] + glycine betaine [extracellular space] + Water [cytosol] => ADP [cytosol] + glycine betaine [cytosol] + proton [cytosol] + hydrogenphosphate [cytosol]
   Genes: (EFDG_RS06760 and EFDG_RS06765 and EFDG_RS06760) or EFDG_RS10275 or EFDG_RS10280 or EFDG_RS06765

74. Gly-Cys ABC transporter
   ATP [cytosol] + Gly-Cys [extracellular space] + Water [cytosol] => ADP [cytosol] + Gly-Cys [cytosol] + proton [cytosol] + hydrogenphosphate [cytosol]
   Genes: (EFDG_RS11355 or EFDG_RS13155) or (EFDG_RS11345 or EFDG_RS13165) or (EFDG_RS13150 or EFDG_RS11350) or (EFDG_RS13250 or EFDG_RS14770 or EFDG_RS18890 or EFDG_RS15695 or EFDG_RS10925 or EFDG_RS06375 or EFDG_RS17575 or EFDG_RS13435 or EFDG_RS13170 or EFDG_RS11330)

75. Glycerol Transport via Channel
   Glycerol [cytosol] <=> Glycerol [extracellular space]
   Genes: EFDG_RS19450

76. Glycyl-L-glutamine transport via ABC system
   ATP [cytosol] + Glycyl-L-glutamine [extracellular space] + Water [cytosol] => ADP [cytosol] + Glycyl-L-glutamine [cytosol] + proton [cytosol] + hydrogenphosphate [cytosol]
   Genes: (EFDG_RS13155 or EFDG_RS11355) or (EFDG_RS13165 or EFDG_RS11345) or (EFDG_RS13150 or EFDG_RS11350) or (EFDG_RS13435 or EFDG_RS17575 or EFDG_RS13170 or EFDG_RS11330 or EFDG_RS13250 or EFDG_RS14770 or EFDG_RS15695 or EFDG_RS10925 or EFDG_RS18890 or EFDG_RS06375)

77. Glycyl-L-glutamate transport via ABC system
   ATP [cytosol] + Glycyl-L-glutamate [extracellular space] + Water [cytosol] => ADP [cytosol] + Glycyl-L-glutamate [cytosol] + proton [cytosol] + hydrogenphosphate [cytosol]
   Genes: (EFDG_RS13155 or EFDG_RS11355) or (EFDG_RS11345 or EFDG_RS13165) or (EFDG_RS13150 or EFDG_RS11350) or (EFDG_RS13170 or EFDG_RS11330 or EFDG_RS17575 or EFDG_RS13435 or EFDG_RS18890 or EFDG_RS15695 or EFDG_RS10925 or EFDG_RS06375 or EFDG_RS13250 or EFDG_RS14770)

78. Transport of Glycylleucine by the Apical Pept1 Amino Acid Transporters
   Glycylleucine [extracellular space] + proton [extracellular space] => Glycylleucine [cytosol] + proton [cytosol]
   Genes: (EFDG_RS11355 or EFDG_RS13155) or (EFDG_RS11345 or EFDG_RS13165) or (EFDG_RS13150 or EFDG_RS11350) or (EFDG_RS13170 or EFDG_RS11330 or EFDG_RS17575 or EFDG_RS13435 or EFDG_RS18890 or EFDG_RS15695 or EFDG_RS10925 or EFDG_RS06375 or EFDG_RS13250 or EFDG_RS14770)

79. Glycyl-L-methionine transport via ABC system
   ATP [cytosol] + Glycyl-L-methionine [extracellular space] + Water [cytosol] => ADP [cytosol] + Glycyl-L-methionine [cytosol] + proton [cytosol] + hydrogenphosphate [cytosol]
   Genes: (EFDG_RS11355 or EFDG_RS13155) or (EFDG_RS11345 or EFDG_RS13165) or (EFDG_RS13150 or EFDG_RS11350) or (EFDG_RS13170 or EFDG_RS11330 or EFDG_RS13435 or EFDG_RS17575 or EFDG_RS10925 or EFDG_RS15695 or EFDG_RS18890 or EFDG_RS06375 or EFDG_RS13250 or EFDG_RS14770)

80. Glycyl-L-phenylalanine transport via ABC system
   ATP [cytosol] + Glycylphenylalanine [extracellular space] + Water [cytosol] => ADP [cytosol] + Glycylphenylalanine [cytosol] + proton [cytosol] + hydrogenphosphate [cytosol]
   Genes: (EFDG_RS11355 or EFDG_RS13155) or (EFDG_RS11345 or EFDG_RS13165) or (EFDG_RS13150 or EFDG_RS11350) or (EFDG_RS11330 or EFDG_RS13170 or EFDG_RS13435 or EFDG_RS17575 or EFDG_RS06375 or EFDG_RS10925 or EFDG_RS15695 or EFDG_RS18890 or EFDG_RS14770 or EFDG_RS13250)

Subsystem: Transport, extracellular